One subsystem of Aliivibrio_sp_A17_bc61_testmultiplegenomes (TheMEMOLab/SalmonMicrobialGenomeAtlas_SMGA), a genome-scale metabolic model of an organism or community that the file does not name: 17 reactions and 18 genes.
The model file names no subsystems; reactions are grouped by the subsystem or pathway that their identifiers have in BiGG, VMH, KEGG or MetaCyc, so a group may be only a fragment of its pathway.

- 2-Oxoglutarate + L-Tyrosine <=> L-Glutamate + 3-(4-Hydroxyphenyl)pyruvate in the cytosol. L tyrosine 2 oxoglutarate aminotransferase (EC 2.6.1.1, 2.6.1.5, 2.6.1.57), encoded by (Aliivibrio_sp._A17_bc61__testmultiplegenomes.RAST.CDS.1221 or Aliivibrio_sp._A17_bc61__testmultiplegenomes.RAST.CDS.3183) or Aliivibrio_sp._A17_bc61__testmultiplegenomes.RAST.CDS.699.
- Chorismate => Pyruvate + 4-Hydroxybenzoate in the cytosol. chorismate pyruvate lyase 4 hydroxybenzoate forming (EC 4.1.3.40), encoded by Aliivibrio_sp._A17_bc61__testmultiplegenomes.RAST.CDS.2196.
- 4-Hydroxybenzoate + All-trans-Octaprenyl diphosphate => H+ + Diphosphate + 3-Octaprenyl-4-hydroxybenzoate in the cytosol. all trans octaprenyl diphosphate 4 hydroxybenzoate 3 octaprenyltransferase (EC 2.5.1.-, 2.5.1.39), encoded by Aliivibrio_sp._A17_bc61__testmultiplegenomes.RAST.CDS.2195.
- H+ + 3-Octaprenyl-4-hydroxybenzoate => CO2 + 2-Octaprenylphenol in the cytosol. 3 octaprenyl 4 hydroxybenzoate carboxy lyase (EC 4.1.1.-), encoded by Aliivibrio_sp._A17_bc61__testmultiplegenomes.RAST.CDS.2385.
- H+ + O2 + NADPH + 2-Octaprenylphenol => H2O + NADP+ + 2-Octaprenyl-6-hydroxyphenol in the cytosol. R04987 (EC 1.14.13.-), encoded by Aliivibrio_sp._A17_bc61__testmultiplegenomes.RAST.CDS.1852.
- S-Adenosyl-L-methionine + 2-Octaprenyl-6-hydroxyphenol <=> H+ + S-Adenosyl-L-homocysteine + 2-Octaprenyl-6-methoxyphenol in the cytosol. S adenosyl L methionine 3 all trans octaprenylbenzene 1 2 diol 2 O methyltransferase (EC 2.1.1.222), encoded by Aliivibrio_sp._A17_bc61__testmultiplegenomes.RAST.CDS.893 or Aliivibrio_sp._A17_bc61__testmultiplegenomes.RAST.CDS.893.
- O2 + NADPH + 2-Octaprenyl-6-methoxyphenol => H2O + H+ + NADP+ + 2-Octaprenyl-6-methoxy-1,4-benzoquinone in the cytosol. R04989 (EC 1.14.13.-), encoded by Aliivibrio_sp._A17_bc61__testmultiplegenomes.RAST.CDS.1853.
- S-Adenosyl-L-methionine + 2-Octaprenyl-6-methoxy-1,4-benzoquinone => H+ + S-Adenosyl-L-homocysteine + 2-Octaprenyl-3-methyl-6-methoxy-1,4-benzoquinone in the cytosol. R_rxn03397 (EC 2.1.1.201), encoded by Aliivibrio_sp._A17_bc61__testmultiplegenomes.RAST.CDS.2366.
- H+ + O2 + NADPH + 2-Octaprenyl-3-methyl-6-methoxy-1,4-benzoquinone => H2O + NADP+ + ocmhmxbq in the cytosol. 2 Octaprenyl 3 methyl 6 methoxy 1 4 benzoquinone NADPH2 oxygen oxidoreductase (EC 1.14.13.-), encoded by Aliivibrio_sp._A17_bc61__testmultiplegenomes.RAST.CDS.412 or Aliivibrio_sp._A17_bc61__testmultiplegenomes.RAST.CDS.413.
- S-Adenosyl-L-methionine + ocmhmxbq <=> H+ + S-Adenosyl-L-homocysteine + Ubiquinone-8 in the cytosol. R05614 (EC 2.1.1.64), encoded by Aliivibrio_sp._A17_bc61__testmultiplegenomes.RAST.CDS.893 or Aliivibrio_sp._A17_bc61__testmultiplegenomes.RAST.CDS.893.
- 4-Hydroxybenzoate + atnodp => H+ + Diphosphate + nprnlhb in the cytosol. solanesyl diphosphate 4 hydroxybenzoate nonaprenyltransferase (EC 2.5.1.39), encoded by Aliivibrio_sp._A17_bc61__testmultiplegenomes.RAST.CDS.2195.
- Chorismate <=> Isochorismate in the cytosol. chorismate hydroxymutase (EC 5.4.4.2, 5.4.99.6), encoded by Aliivibrio_sp._A17_bc61__testmultiplegenomes.RAST.CDS.1427 or Aliivibrio_sp._A17_bc61__testmultiplegenomes.RAST.CDS.1427.
- H+ + 2-Oxoglutarate + Isochorismate => CO2 + 2s5epchc in the cytosol. 2 succinyl 5 enolpyruvyl 6 hydroxy 3 cyclohexene 1 carboxylate synthase (EC 2.2.1.9), encoded by Aliivibrio_sp._A17_bc61__testmultiplegenomes.RAST.CDS.1426.
- 2s5epchc => Pyruvate + 2-Succinyl-6-hydroxy-2,4-cyclohexadiene-1-carboxylate in the cytosol. 2 succinyl 6 hydroxy 2 4 cyclohexadiene 1 carboxylate synthase (EC 4.2.99.20), encoded by Aliivibrio_sp._A17_bc61__testmultiplegenomes.RAST.CDS.1425.
- 2-Succinyl-6-hydroxy-2,4-cyclohexadiene-1-carboxylate => H2O + O-Succinylbenzoate in the cytosol. 1R 6R 6 hydroxy 2 succinylcyclohexa 2 4 diene 1 carboxylate hydrolyase 2 succinylbenzoate forming (EC 4.2.1.113), encoded by Aliivibrio_sp._A17_bc61__testmultiplegenomes.RAST.CDS.1423.
- ATP + CoA + O-Succinylbenzoate => H+ + Diphosphate + AMP + O-Succinylbenzoyl-CoA in the cytosol. O Succinylbenzoate CoA ligase AMP forming (EC 6.2.1.26), encoded by Aliivibrio_sp._A17_bc61__testmultiplegenomes.RAST.CDS.1422.
- H+ + O-Succinylbenzoyl-CoA => H2O + dhnacoa in the cytosol. 4 2 carboxyphenyl 4 oxobutanoyl CoA dehydratase cyclizing (EC 4.1.3.36), encoded by Aliivibrio_sp._A17_bc61__testmultiplegenomes.RAST.CDS.1424.

Genes: Aliivibrio_sp._A17_bc61__testmultiplegenomes.RAST.CDS.1221, Aliivibrio_sp._A17_bc61__testmultiplegenomes.RAST.CDS.3183, Aliivibrio_sp._A17_bc61__testmultiplegenomes.RAST.CDS.699, Aliivibrio_sp._A17_bc61__testmultiplegenomes.RAST.CDS.2196, Aliivibrio_sp._A17_bc61__testmultiplegenomes.RAST.CDS.1427, Aliivibrio_sp._A17_bc61__testmultiplegenomes.RAST.CDS.1422, Aliivibrio_sp._A17_bc61__testmultiplegenomes.RAST.CDS.1423, Aliivibrio_sp._A17_bc61__testmultiplegenomes.RAST.CDS.2385, Aliivibrio_sp._A17_bc61__testmultiplegenomes.RAST.CDS.1852, Aliivibrio_sp._A17_bc61__testmultiplegenomes.RAST.CDS.893, Aliivibrio_sp._A17_bc61__testmultiplegenomes.RAST.CDS.1853, Aliivibrio_sp._A17_bc61__testmultiplegenomes.RAST.CDS.2366, Aliivibrio_sp._A17_bc61__testmultiplegenomes.RAST.CDS.2195, Aliivibrio_sp._A17_bc61__testmultiplegenomes.RAST.CDS.412, Aliivibrio_sp._A17_bc61__testmultiplegenomes.RAST.CDS.413, Aliivibrio_sp._A17_bc61__testmultiplegenomes.RAST.CDS.1424, Aliivibrio_sp._A17_bc61__testmultiplegenomes.RAST.CDS.1426, Aliivibrio_sp._A17_bc61__testmultiplegenomes.RAST.CDS.1425

Subsystem: Ubiquinone and other terpenoid-quinone biosynthesis